Transport in Saccharomyces cerevisiae S288C (part 44 of 50)
Subsystem of modelSCE_EST (edkerk/pcSecYeastSpecies), a genome-scale metabolic model of Saccharomyces cerevisiae S288C. It holds 9745 reactions and 290 genes.
The model file names no subsystems; reactions are grouped by the subsystem or pathway that their identifiers have in BiGG, VMH, KEGG or MetaCyc, so a group may be only a fragment of its pathway.

reaction | equation | compartment | EC | gene rule | PMID
YIL004C_COPII_ERGL_sec_Sec13p_Sec31p_Sec16p_Sed4p_Sec5p_Sec17p_complex: YIL004C_COPII_common_ERGLA_Sec12p_Sar1p_Sec23p_Sec24p_Erv29p COPII formation | YIL004C_COP_coated [endoplasmic reticulum] => YIL004C_COP_coated [cytoplasm] | several | - | - | -
YIL004C_COPII_ERGL_sec_Ypt1p_Uso1p_bug1p_Bet3p_Bet5p_Trs20p_Trs23p_Trs31p_Trs33p_complex: YIL004C_COPII_common_ERGLA_Ypt1p_Uso1p_bug1p_Bet3p_Bet5p_Trs20p_Trs23p_Trs31p_Trs33p COPII fusion | H2O [cytoplasm] + GTP [cytoplasm] + YIL004C_COP_coated [cytoplasm] => H+ [cytoplasm] + phosphate [cytoplasm] + GDP [cytoplasm] + YIL004C [Golgi] | several | - | - | -
YIL004C_GLER_COPI_formation_sec_Arf1p_Gea1p_Gea2p_Rer1p_Erd2p_Cop1p_Sec26p_Sec27p_Sec21p_Ret2p_Sec28p_Ret3p_complex: YIL004C mature GLER COPI formation Arf1p Gea1p Gea2p Rer1p Erd2p Cop1p Sec26p Sec27p Sec21p Ret2p Sec28p Ret3p | 2 H2O [cytoplasm] + 2 GTP [cytoplasm] + YIL004C_mature [Golgi] => 2 H+ [cytoplasm] + 2 phosphate [cytoplasm] + 2 GDP [cytoplasm] + YIL004C_mature_COPI_G1 [cytoplasm] | several | - | - | -
YIL004C_GLER_COPI_uncoating_and_fission_sec_Rer1p_Ret2p_Cop1p_Sec27p_Sec21p_Bet1p_complex: YIL004C mature GLER COPI uncoating and fission Rer1p Ret2p Cop1p Sec27p Sec21p Bet1p | YIL004C_mature_COPI_G1 [cytoplasm] => YIL004C_mature [endoplasmic reticulum] | several | - | - | -
YIL004C_GLER3_Final_demand: YIL004C_mature_GLER3_final demand | YIL004C_mature [endoplasmic reticulum] => YIL004C_folding [endoplasmic reticulum membrane] | several | - | - | -
sec_Sec12p_Sar1p_Sec23p_Sec24p_Bet1p_Bos1p_complex_formation | YNR026C_folding [endoplasmic reticulum membrane] + YPL218W_folding [endoplasmic reticulum membrane] + YPR181C_folding [cytoplasm] + YIL109C_folding [cytoplasm] + YIL004C_folding [endoplasmic reticulum membrane] + YLR078C_folding [endoplasmic reticulum membrane] => sec_Sec12p_Sar1p_Sec23p_Sec24p_Bet1p_Bos1p_complex [endoplasmic reticulum membrane] | several | - | - | -
YIL016W_co_translation_TC_sec_SPC_complex: YIL016W Signal peptidase | H2O [cytoplasm] + YIL016W_translocate_3 [cytoplasm] => YIL016W [endoplasmic reticulum] + YIL016W_sp [endoplasmic reticulum] | several | - | - | -
YIL016W_export_sp_to_c: YIL016W_export sp to cytosol | YIL016W_sp [endoplasmic reticulum] => YIL016W_sp [cytoplasm] | several | - | - | -
YIL016W_ERADM_sec_Sbh1p_Sss1p_Ssh1p_Cdc48p_Ubx2p_Ufd1p_Npl4p_complex | 8 Ubiquitin_for_Transfer [cytoplasm] + YIL016W_misf_G5 [endoplasmic reticulum] => 8 Ubiquitin [cytoplasm] + YIL016W_misf_G6 [cytoplasm] | several | - | - | -
YIL016W_COPII_ERGL_sec_Sec13p_Sec31p_Sec16p_Sed4p_Sec5p_Sec17p_complex: YIL016W_COPII_common_ERGLA_Sec12p_Sar1p_Sec23p_Sec24p_Erv29p COPII formation | YIL016W_COP_coated [endoplasmic reticulum] => YIL016W_COP_coated [cytoplasm] | several | - | - | -
YIL016W_COPII_ERGL_sec_Ypt1p_Uso1p_bug1p_Bet3p_Bet5p_Trs20p_Trs23p_Trs31p_Trs33p_complex: YIL016W_COPII_common_ERGLA_Ypt1p_Uso1p_bug1p_Bet3p_Bet5p_Trs20p_Trs23p_Trs31p_Trs33p COPII fusion | H2O [cytoplasm] + GTP [cytoplasm] + YIL016W_COP_coated [cytoplasm] => H+ [cytoplasm] + phosphate [cytoplasm] + GDP [cytoplasm] + YIL016W [Golgi] | several | - | - | -
YIL016W_GLER_COPI_formation_sec_Arf1p_Gea1p_Gea2p_Rer1p_Erd2p_Cop1p_Sec26p_Sec27p_Sec21p_Ret2p_Sec28p_Ret3p_complex: YIL016W mature GLER COPI formation Arf1p Gea1p Gea2p Rer1p Erd2p Cop1p Sec26p Sec27p Sec21p Ret2p Sec28p Ret3p | 2 H2O [cytoplasm] + 2 GTP [cytoplasm] + YIL016W_mature [Golgi] => 2 H+ [cytoplasm] + 2 phosphate [cytoplasm] + 2 GDP [cytoplasm] + YIL016W_mature_COPI_G1 [cytoplasm] | several | - | - | -
YIL016W_GLER_COPI_uncoating_and_fission_sec_Rer1p_Ret2p_Cop1p_Sec27p_Sec21p_Bet1p_complex: YIL016W mature GLER COPI uncoating and fission Rer1p Ret2p Cop1p Sec27p Sec21p Bet1p | YIL016W_mature_COPI_G1 [cytoplasm] => YIL016W_mature [endoplasmic reticulum] | several | - | - | -
YIL016W_GLER3_Final_demand: YIL016W_mature_GLER3_final demand | YIL016W_mature [endoplasmic reticulum] => YIL016W_folding [endoplasmic reticulum membrane] | several | - | - | -
sec_Ssa1_Ydj1_Snl1_complex_formation | YAL005C_folding [cytoplasm] + YNL064C_folding [cytoplasm] + YIL016W_folding [endoplasmic reticulum membrane] => sec_Ssa1_Ydj1_Snl1_complex [endoplasmic reticulum membrane] | several | - | - | -
YIL030C_Post_translation_PSTA_sec_BIP_NEFS_complex | 33 H2O [cytoplasm] + 33 ATP [cytoplasm] + YIL030C_translocate_3 [cytoplasm] => 33 H+ [cytoplasm] + 33 phosphate [cytoplasm] + 33 ADP [cytoplasm] + YIL030C [endoplasmic reticulum] | several | - | - | -
YIL030C_ERADM_sec_Sbh1p_Sss1p_Ssh1p_Cdc48p_Ubx2p_Ufd1p_Npl4p_complex | 8 Ubiquitin_for_Transfer [cytoplasm] + YIL030C_misf_G5 [endoplasmic reticulum] => 8 Ubiquitin [cytoplasm] + YIL030C_misf_G6 [cytoplasm] | several | - | - | -
YIL030C_COPII_ERGL_sec_Sec13p_Sec31p_Sec16p_Sed4p_Sec5p_Sec17p_complex: YIL030C_COPII_common_ERGLA_Sec12p_Sar1p_Sec23p_Sec24p_Erv29p COPII formation | YIL030C_COP_coated [endoplasmic reticulum] => YIL030C_COP_coated [cytoplasm] | several | - | - | -
YIL030C_COPII_ERGL_sec_Ypt1p_Uso1p_bug1p_Bet3p_Bet5p_Trs20p_Trs23p_Trs31p_Trs33p_complex: YIL030C_COPII_common_ERGLA_Ypt1p_Uso1p_bug1p_Bet3p_Bet5p_Trs20p_Trs23p_Trs31p_Trs33p COPII fusion | H2O [cytoplasm] + GTP [cytoplasm] + YIL030C_COP_coated [cytoplasm] => H+ [cytoplasm] + phosphate [cytoplasm] + GDP [cytoplasm] + YIL030C [Golgi] | several | - | - | -
YIL030C_GLER_COPI_formation_sec_Arf1p_Gea1p_Gea2p_Rer1p_Erd2p_Cop1p_Sec26p_Sec27p_Sec21p_Ret2p_Sec28p_Ret3p_complex: YIL030C mature GLER COPI formation Arf1p Gea1p Gea2p Rer1p Erd2p Cop1p Sec26p Sec27p Sec21p Ret2p Sec28p Ret3p | 2 H2O [cytoplasm] + 2 GTP [cytoplasm] + YIL030C_mature [Golgi] => 2 H+ [cytoplasm] + 2 phosphate [cytoplasm] + 2 GDP [cytoplasm] + YIL030C_mature_COPI_G1 [cytoplasm] | several | - | - | -
YIL030C_GLER_COPI_uncoating_and_fission_sec_Rer1p_Ret2p_Cop1p_Sec27p_Sec21p_Bet1p_complex: YIL030C mature GLER COPI uncoating and fission Rer1p Ret2p Cop1p Sec27p Sec21p Bet1p | YIL030C_mature_COPI_G1 [cytoplasm] => YIL030C_mature [endoplasmic reticulum] | several | - | - | -
YIL030C_GLER3_Final_demand: YIL030C_mature_GLER3_final demand | YIL030C_mature [endoplasmic reticulum] => YIL030C_folding [endoplasmic reticulum membrane] | several | - | - | -
YIL039W_co_translation_TC_sec_SPC_complex: YIL039W Signal peptidase | H2O [cytoplasm] + YIL039W_translocate_3 [cytoplasm] => YIL039W [endoplasmic reticulum] + YIL039W_sp [endoplasmic reticulum] | several | - | - | -
YIL039W_export_sp_to_c: YIL039W_export sp to cytosol | YIL039W_sp [endoplasmic reticulum] => YIL039W_sp [cytoplasm] | several | - | - | -
YIL039W_ERADM_sec_Sbh1p_Sss1p_Ssh1p_Cdc48p_Ubx2p_Ufd1p_Npl4p_complex: YIL039W M9 ERADM sec Sbh1p Sss1p Ssh1p Cdc48p Ubx2p Ufd1p Npl4p complex | 8 Ubiquitin_for_Transfer [cytoplasm] + YIL039W_M9_misf_G5 [endoplasmic reticulum] => 8 Ubiquitin [cytoplasm] + YIL039W_M9_misf_G6 [cytoplasm] | several | - | - | -
YIL039W_ERAD7A_sec_Dsk2p_Rad23p_Png1p_Uba1p_complex: YIL039W M9 ERAD sec Dsk2p Rad23p Png1p Uba1p complex | YIL039W_M9_misf_G6 [cytoplasm] => 10 N-acetyl-alpha-D-glucosamine 1-phosphate [cytoplasm] + 35 D-mannose [endoplasmic reticulum] + YIL039W_misfolding [cytoplasm] | several | - | - | -
YIL039W_COPII_ERGL_sec_Sec13p_Sec31p_Sec16p_Sed4p_Sec5p_Sec17p_complex: YIL039W_M8_COPII_common_ERGLA_Sec12p_Sar1p_Sec23p_Sec24p_Erv29p COPII formation | YIL039W_M8_COP_coated [endoplasmic reticulum] => YIL039W_M8_COP_coated [cytoplasm] | several | - | - | -
YIL039W_COPII_ERGL_sec_Ypt1p_Uso1p_bug1p_Bet3p_Bet5p_Trs20p_Trs23p_Trs31p_Trs33p_complex: YIL039W_M8_COPII_common_ERGLA_Ypt1p_Uso1p_bug1p_Bet3p_Bet5p_Trs20p_Trs23p_Trs31p_Trs33p COPII fusion | H2O [cytoplasm] + GTP [cytoplasm] + YIL039W_M8_COP_coated [cytoplasm] => H+ [cytoplasm] + phosphate [cytoplasm] + GDP [cytoplasm] + YIL039W_M8 [Golgi] | several | - | - | -
YIL039W_GLER_COPI_formation_sec_Arf1p_Gea1p_Gea2p_Rer1p_Erd2p_Cop1p_Sec26p_Sec27p_Sec21p_Ret2p_Sec28p_Ret3p_complex: YIL039W M8 GNG G4 mature GLER COPI formation Arf1p Gea1p Gea2p Rer1p Erd2p Cop1p Sec26p Sec27p Sec21p Ret2p Sec28p Ret3p | 2 H2O [cytoplasm] + 2 GTP [cytoplasm] + YIL039W_M8_GNG_G4_mature [Golgi] => 2 H+ [cytoplasm] + 2 phosphate [cytoplasm] + 2 GDP [cytoplasm] + YIL039W_M8_GNG_G4_mature_COPI_G1 [cytoplasm] | several | - | - | -
YIL039W_GLER_COPI_uncoating_and_fission_sec_Rer1p_Ret2p_Cop1p_Sec27p_Sec21p_Bet1p_complex: YIL039W M8 GNG G4 mature GLER COPI uncoating and fission Rer1p Ret2p Cop1p Sec27p Sec21p Bet1p | YIL039W_M8_GNG_G4_mature_COPI_G1 [cytoplasm] => YIL039W_mature [endoplasmic reticulum] | several | - | - | -
YIL039W_GLER3_Final_demand: YIL039W_M8_GNG_G4_mature_GLER3_final demand | YIL039W_mature [endoplasmic reticulum] => YIL039W_folding [endoplasmic reticulum membrane] | several | - | - | -
YIL076W_Post_translation_PSTA_sec_BIP_NEFS_complex | 7 H2O [cytoplasm] + 7 ATP [cytoplasm] + YIL076W_translocate_3 [cytoplasm] => 7 H+ [cytoplasm] + 7 phosphate [cytoplasm] + 7 ADP [cytoplasm] + YIL076W [endoplasmic reticulum] | several | - | - | -
YIL076W_ERADL_sec_Sbh1p_Sss1p_Ssh1p_Cdc48p_Ubx2p_Ufd1p_Npl4p_complex: YIL076W_Survaliancecplx formation of misfoled protein_Yos9p_Hrd1p_Hrd3p | 8 Ubiquitin_for_Transfer [cytoplasm] + YIL076W_misf_G5 [endoplasmic reticulum] => 8 Ubiquitin [cytoplasm] + YIL076W_misf_G6 [cytoplasm] | several | - | - | -
YIL076W_COPII_ERGL_sec_Sec13p_Sec31p_Sec16p_Sed4p_Sec5p_Sec17p_complex: YIL076W_COPII_common_ERGLA_Sec12p_Sar1p_Sec23p_Sec24p_Erv29p COPII formation | YIL076W_COP_coated [endoplasmic reticulum] => YIL076W_COP_coated [cytoplasm] | several | - | - | -
YIL076W_COPII_ERGL_sec_Ypt1p_Uso1p_bug1p_Bet3p_Bet5p_Trs20p_Trs23p_Trs31p_Trs33p_complex: YIL076W_COPII_common_ERGLA_Ypt1p_Uso1p_bug1p_Bet3p_Bet5p_Trs20p_Trs23p_Trs31p_Trs33p COPII fusion | H2O [cytoplasm] + GTP [cytoplasm] + YIL076W_COP_coated [cytoplasm] => H+ [cytoplasm] + phosphate [cytoplasm] + GDP [cytoplasm] + YIL076W [Golgi] | several | - | - | -
YIR022W_co_translation_TC_sec_SPC_complex: YIR022W Signal peptidase | H2O [cytoplasm] + YIR022W_translocate_3 [cytoplasm] => YIR022W [endoplasmic reticulum] + YIR022W_sp [endoplasmic reticulum] | several | - | - | -
YIR022W_export_sp_to_c: YIR022W_export sp to cytosol | YIR022W_sp [endoplasmic reticulum] => YIR022W_sp [cytoplasm] | several | - | - | -
YIR022W_ERADM_sec_Sbh1p_Sss1p_Ssh1p_Cdc48p_Ubx2p_Ufd1p_Npl4p_complex: YIR022W M9 ERADM sec Sbh1p Sss1p Ssh1p Cdc48p Ubx2p Ufd1p Npl4p complex | 8 Ubiquitin_for_Transfer [cytoplasm] + YIR022W_M9_misf_G5 [endoplasmic reticulum] => 8 Ubiquitin [cytoplasm] + YIR022W_M9_misf_G6 [cytoplasm] | several | - | - | -
YIR022W_ERAD7A_sec_Dsk2p_Rad23p_Png1p_Uba1p_complex: YIR022W M9 ERAD sec Dsk2p Rad23p Png1p Uba1p complex | YIR022W_M9_misf_G6 [cytoplasm] => 2 N-acetyl-alpha-D-glucosamine 1-phosphate [cytoplasm] + 7 D-mannose [endoplasmic reticulum] + YIR022W_misfolding [cytoplasm] | several | - | - | -
YIR022W_COPII_ERGL_sec_Sec13p_Sec31p_Sec16p_Sed4p_Sec5p_Sec17p_complex: YIR022W_M8_COPII_common_ERGLA_Sec12p_Sar1p_Sec23p_Sec24p_Erv29p COPII formation | YIR022W_M8_COP_coated [endoplasmic reticulum] => YIR022W_M8_COP_coated [cytoplasm] | several | - | - | -
YIR022W_COPII_ERGL_sec_Ypt1p_Uso1p_bug1p_Bet3p_Bet5p_Trs20p_Trs23p_Trs31p_Trs33p_complex: YIR022W_M8_COPII_common_ERGLA_Ypt1p_Uso1p_bug1p_Bet3p_Bet5p_Trs20p_Trs23p_Trs31p_Trs33p COPII fusion | H2O [cytoplasm] + GTP [cytoplasm] + YIR022W_M8_COP_coated [cytoplasm] => H+ [cytoplasm] + phosphate [cytoplasm] + GDP [cytoplasm] + YIR022W_M8 [Golgi] | several | - | - | -
YIR022W_GLER_COPI_formation_sec_Arf1p_Gea1p_Gea2p_Rer1p_Erd2p_Cop1p_Sec26p_Sec27p_Sec21p_Ret2p_Sec28p_Ret3p_complex: YIR022W M8 GNG G4 mature GLER COPI formation Arf1p Gea1p Gea2p Rer1p Erd2p Cop1p Sec26p Sec27p Sec21p Ret2p Sec28p Ret3p | 2 H2O [cytoplasm] + 2 GTP [cytoplasm] + YIR022W_M8_GNG_G4_mature [Golgi] => 2 H+ [cytoplasm] + 2 phosphate [cytoplasm] + 2 GDP [cytoplasm] + YIR022W_M8_GNG_G4_mature_COPI_G1 [cytoplasm] | several | - | - | -
YIR022W_GLER_COPI_uncoating_and_fission_sec_Rer1p_Ret2p_Cop1p_Sec27p_Sec21p_Bet1p_complex: YIR022W M8 GNG G4 mature GLER COPI uncoating and fission Rer1p Ret2p Cop1p Sec27p Sec21p Bet1p | YIR022W_M8_GNG_G4_mature_COPI_G1 [cytoplasm] => YIR022W_mature [endoplasmic reticulum] | several | - | - | -
YIR022W_GLER3_Final_demand: YIR022W_M8_GNG_G4_mature_GLER3_final demand | YIR022W_mature [endoplasmic reticulum] => YIR022W_folding [endoplasmic reticulum membrane] | several | - | - | -
YJL002C_co_translation_TC_sec_SPC_complex: YJL002C Signal peptidase | H2O [cytoplasm] + YJL002C_translocate_3 [cytoplasm] => YJL002C [endoplasmic reticulum] + YJL002C_sp [endoplasmic reticulum] | several | - | - | -
YJL002C_export_sp_to_c: YJL002C_export sp to cytosol | YJL002C_sp [endoplasmic reticulum] => YJL002C_sp [cytoplasm] | several | - | - | -
YJL002C_ERADM_sec_Sbh1p_Sss1p_Ssh1p_Cdc48p_Ubx2p_Ufd1p_Npl4p_complex: YJL002C M9 ERADM sec Sbh1p Sss1p Ssh1p Cdc48p Ubx2p Ufd1p Npl4p complex | 8 Ubiquitin_for_Transfer [cytoplasm] + YJL002C_M9_misf_G5 [endoplasmic reticulum] => 8 Ubiquitin [cytoplasm] + YJL002C_M9_misf_G6 [cytoplasm] | several | - | - | -
YJL002C_ERAD7A_sec_Dsk2p_Rad23p_Png1p_Uba1p_complex: YJL002C M9 ERAD sec Dsk2p Rad23p Png1p Uba1p complex | YJL002C_M9_misf_G6 [cytoplasm] => 10 N-acetyl-alpha-D-glucosamine 1-phosphate [cytoplasm] + 35 D-mannose [endoplasmic reticulum] + YJL002C_misfolding [cytoplasm] | several | - | - | -
YJL002C_COPII_ERGL_sec_Sec13p_Sec31p_Sec16p_Sed4p_Sec5p_Sec17p_complex: YJL002C_M8_COPII_common_ERGLA_Sec12p_Sar1p_Sec23p_Sec24p_Erv29p COPII formation | YJL002C_M8_COP_coated [endoplasmic reticulum] => YJL002C_M8_COP_coated [cytoplasm] | several | - | - | -
YJL002C_COPII_ERGL_sec_Ypt1p_Uso1p_bug1p_Bet3p_Bet5p_Trs20p_Trs23p_Trs31p_Trs33p_complex: YJL002C_M8_COPII_common_ERGLA_Ypt1p_Uso1p_bug1p_Bet3p_Bet5p_Trs20p_Trs23p_Trs31p_Trs33p COPII fusion | H2O [cytoplasm] + GTP [cytoplasm] + YJL002C_M8_COP_coated [cytoplasm] => H+ [cytoplasm] + phosphate [cytoplasm] + GDP [cytoplasm] + YJL002C_M8 [Golgi] | several | - | - | -
YJL002C_GLER_COPI_formation_sec_Arf1p_Gea1p_Gea2p_Rer1p_Erd2p_Cop1p_Sec26p_Sec27p_Sec21p_Ret2p_Sec28p_Ret3p_complex: YJL002C M8 GNG G4 mature GLER COPI formation Arf1p Gea1p Gea2p Rer1p Erd2p Cop1p Sec26p Sec27p Sec21p Ret2p Sec28p Ret3p | 2 H2O [cytoplasm] + 2 GTP [cytoplasm] + YJL002C_M8_GNG_G4_mature [Golgi] => 2 H+ [cytoplasm] + 2 phosphate [cytoplasm] + 2 GDP [cytoplasm] + YJL002C_M8_GNG_G4_mature_COPI_G1 [cytoplasm] | several | - | - | -
YJL002C_GLER_COPI_uncoating_and_fission_sec_Rer1p_Ret2p_Cop1p_Sec27p_Sec21p_Bet1p_complex: YJL002C M8 GNG G4 mature GLER COPI uncoating and fission Rer1p Ret2p Cop1p Sec27p Sec21p Bet1p | YJL002C_M8_GNG_G4_mature_COPI_G1 [cytoplasm] => YJL002C_mature [endoplasmic reticulum] | several | - | - | -
YJL002C_GLER3_Final_demand: YJL002C_M8_GNG_G4_mature_GLER3_final demand | YJL002C_mature [endoplasmic reticulum] => YJL002C_folding [endoplasmic reticulum membrane] | several | - | - | -
YJL034W_co_translation_TC_sec_SPC_complex: YJL034W Signal peptidase | H2O [cytoplasm] + YJL034W_translocate_3 [cytoplasm] => YJL034W [endoplasmic reticulum] + YJL034W_sp [endoplasmic reticulum] | several | - | - | -
YJL034W_export_sp_to_c: YJL034W_export sp to cytosol | YJL034W_sp [endoplasmic reticulum] => YJL034W_sp [cytoplasm] | several | - | - | -
YJL034W_ERADL_sec_Sbh1p_Sss1p_Ssh1p_Cdc48p_Ubx2p_Ufd1p_Npl4p_complex: YJL034W_Survaliancecplx formation of misfoled protein_Yos9p_Hrd1p_Hrd3p | 8 Ubiquitin_for_Transfer [cytoplasm] + YJL034W_misf_G5 [endoplasmic reticulum] => 8 Ubiquitin [cytoplasm] + YJL034W_misf_G6 [cytoplasm] | several | - | - | -
YJL034W_COPII_ERGL_sec_Sec13p_Sec31p_Sec16p_Sed4p_Sec5p_Sec17p_complex: YJL034W_COPII_common_ERGLA_Sec12p_Sar1p_Sec23p_Sec24p_Erv29p COPII formation | YJL034W_COP_coated [endoplasmic reticulum] => YJL034W_COP_coated [cytoplasm] | several | - | - | -
YJL034W_COPII_ERGL_sec_Ypt1p_Uso1p_bug1p_Bet3p_Bet5p_Trs20p_Trs23p_Trs31p_Trs33p_complex: YJL034W_COPII_common_ERGLA_Ypt1p_Uso1p_bug1p_Bet3p_Bet5p_Trs20p_Trs23p_Trs31p_Trs33p COPII fusion | H2O [cytoplasm] + GTP [cytoplasm] + YJL034W_COP_coated [cytoplasm] => H+ [cytoplasm] + phosphate [cytoplasm] + GDP [cytoplasm] + YJL034W [Golgi] | several | - | - | -
YJL034W_GLER_COPI_formation_sec_Arf1p_Gea1p_Gea2p_Rer1p_Erd2p_Cop1p_Sec26p_Sec27p_Sec21p_Ret2p_Sec28p_Ret3p_complex: YJL034W mature GLER COPI formation Arf1p Gea1p Gea2p Rer1p Erd2p Cop1p Sec26p Sec27p Sec21p Ret2p Sec28p Ret3p | 2 H2O [cytoplasm] + 2 GTP [cytoplasm] + YJL034W_mature [Golgi] => 2 H+ [cytoplasm] + 2 phosphate [cytoplasm] + 2 GDP [cytoplasm] + YJL034W_mature_COPI_G1 [cytoplasm] | several | - | - | -
YJL034W_GLER_COPI_uncoating_and_fission_sec_Rer1p_Ret2p_Cop1p_Sec27p_Sec21p_Bet1p_complex: YJL034W mature GLER COPI uncoating and fission Rer1p Ret2p Cop1p Sec27p Sec21p Bet1p | YJL034W_mature_COPI_G1 [cytoplasm] => YJL034W_mature [endoplasmic reticulum] | several | - | - | -
YJL183W_co_translation_TC_sec_SPC_complex: YJL183W Signal peptidase | H2O [cytoplasm] + YJL183W_translocate_3 [cytoplasm] => YJL183W [endoplasmic reticulum] + YJL183W_sp [endoplasmic reticulum] | several | - | - | -
YJL183W_export_sp_to_c: YJL183W_export sp to cytosol | YJL183W_sp [endoplasmic reticulum] => YJL183W_sp [cytoplasm] | several | - | - | -
YJL183W_ERADL_sec_Sbh1p_Sss1p_Ssh1p_Cdc48p_Ubx2p_Ufd1p_Npl4p_complex: YJL183W_Survaliancecplx formation of misfoled protein_Yos9p_Hrd1p_Hrd3p | 8 Ubiquitin_for_Transfer [cytoplasm] + YJL183W_misf_G5 [endoplasmic reticulum] => 8 Ubiquitin [cytoplasm] + YJL183W_misf_G6 [cytoplasm] | several | - | - | -
YJL183W_COPII_ERGL_sec_Sec13p_Sec31p_Sec16p_Sed4p_Sec5p_Sec17p_complex: YJL183W_COPII_common_ERGLA_Sec12p_Sar1p_Sec23p_Sec24p_Erv29p COPII formation | YJL183W_COP_coated [endoplasmic reticulum] => YJL183W_COP_coated [cytoplasm] | several | - | - | -
YJL183W_COPII_ERGL_sec_Ypt1p_Uso1p_bug1p_Bet3p_Bet5p_Trs20p_Trs23p_Trs31p_Trs33p_complex: YJL183W_COPII_common_ERGLA_Ypt1p_Uso1p_bug1p_Bet3p_Bet5p_Trs20p_Trs23p_Trs31p_Trs33p COPII fusion | H2O [cytoplasm] + GTP [cytoplasm] + YJL183W_COP_coated [cytoplasm] => H+ [cytoplasm] + phosphate [cytoplasm] + GDP [cytoplasm] + YJL183W [Golgi] | several | - | - | -
YJL186W_co_translation_TC_sec_SPC_complex: YJL186W Signal peptidase | H2O [cytoplasm] + YJL186W_translocate_3 [cytoplasm] => YJL186W [endoplasmic reticulum] + YJL186W_sp [endoplasmic reticulum] | several | - | - | -
YJL186W_export_sp_to_c: YJL186W_export sp to cytosol | YJL186W_sp [endoplasmic reticulum] => YJL186W_sp [cytoplasm] | several | - | - | -
YJL186W_ERADL_sec_Sbh1p_Sss1p_Ssh1p_Cdc48p_Ubx2p_Ufd1p_Npl4p_complex: YJL186W_M9_Survaliancecplx formation of misfoled protein_Yos9p_Hrd1p_Hrd3p | 8 Ubiquitin_for_Transfer [cytoplasm] + YJL186W_M9_misf_G5 [endoplasmic reticulum] => 8 Ubiquitin [cytoplasm] + YJL186W_M9_misf_G6 [cytoplasm] | several | - | - | -
YJL186W_ERAD7A_sec_Dsk2p_Rad23p_Png1p_Uba1p_complex: YJL186W M9 ERAD sec Dsk2p Rad23p Png1p Uba1p complex | YJL186W_M9_misf_G6 [cytoplasm] => 8 N-acetyl-alpha-D-glucosamine 1-phosphate [cytoplasm] + 28 D-mannose [endoplasmic reticulum] + YJL186W_misfolding [cytoplasm] | several | - | - | -
YJL186W_COPII_ERGL_sec_Sec13p_Sec31p_Sec16p_Sed4p_Sec5p_Sec17p_complex: YJL186W_M8_COPII_common_ERGLA_Sec12p_Sar1p_Sec23p_Sec24p_Erv29p COPII formation | YJL186W_M8_COP_coated [endoplasmic reticulum] => YJL186W_M8_COP_coated [cytoplasm] | several | - | - | -
YJL186W_COPII_ERGL_sec_Ypt1p_Uso1p_bug1p_Bet3p_Bet5p_Trs20p_Trs23p_Trs31p_Trs33p_complex: YJL186W_M8_COPII_common_ERGLA_Ypt1p_Uso1p_bug1p_Bet3p_Bet5p_Trs20p_Trs23p_Trs31p_Trs33p COPII fusion | H2O [cytoplasm] + GTP [cytoplasm] + YJL186W_M8_COP_coated [cytoplasm] => H+ [cytoplasm] + phosphate [cytoplasm] + GDP [cytoplasm] + YJL186W_M8 [Golgi] | several | - | - | -
YJR010C_A_co_translation_TC_sec_SPC_complex: YJR010C_A Signal peptidase | H2O [cytoplasm] + YJR010C_A_translocate_3 [cytoplasm] => YJR010C_A [endoplasmic reticulum] + YJR010C_A_sp [endoplasmic reticulum] | several | - | - | -
YJR010C_A_export_sp_to_c: YJR010C_A_export sp to cytosol | YJR010C_A_sp [endoplasmic reticulum] => YJR010C_A_sp [cytoplasm] | several | - | - | -
YJR010C_A_ERADM_sec_Sbh1p_Sss1p_Ssh1p_Cdc48p_Ubx2p_Ufd1p_Npl4p_complex | 8 Ubiquitin_for_Transfer [cytoplasm] + YJR010C_A_misf_G5 [endoplasmic reticulum] => 8 Ubiquitin [cytoplasm] + YJR010C_A_misf_G6 [cytoplasm] | several | - | - | -
YJR010C_A_COPII_ERGL_sec_Sec13p_Sec31p_Sec16p_Sed4p_Sec5p_Sec17p_complex: YJR010C_A_COPII_common_ERGLA_Sec12p_Sar1p_Sec23p_Sec24p_Erv29p COPII formation | YJR010C_A_COP_coated [endoplasmic reticulum] => YJR010C_A_COP_coated [cytoplasm] | several | - | - | -
YJR010C_A_COPII_ERGL_sec_Ypt1p_Uso1p_bug1p_Bet3p_Bet5p_Trs20p_Trs23p_Trs31p_Trs33p_complex: YJR010C_A_COPII_common_ERGLA_Ypt1p_Uso1p_bug1p_Bet3p_Bet5p_Trs20p_Trs23p_Trs31p_Trs33p COPII fusion | H2O [cytoplasm] + GTP [cytoplasm] + YJR010C_A_COP_coated [cytoplasm] => H+ [cytoplasm] + phosphate [cytoplasm] + GDP [cytoplasm] + YJR010C_A [Golgi] | several | - | - | -
YJR010C_A_GLER_COPI_formation_sec_Arf1p_Gea1p_Gea2p_Rer1p_Erd2p_Cop1p_Sec26p_Sec27p_Sec21p_Ret2p_Sec28p_Ret3p_complex: YJR010C A mature GLER COPI formation Arf1p Gea1p Gea2p Rer1p Erd2p Cop1p Sec26p Sec27p Sec21p Ret2p Sec28p Ret3p | 2 H2O [cytoplasm] + 2 GTP [cytoplasm] + YJR010C_A_mature [Golgi] => 2 H+ [cytoplasm] + 2 phosphate [cytoplasm] + 2 GDP [cytoplasm] + YJR010C_A_mature_COPI_G1 [cytoplasm] | several | - | - | -
YJR010C_A_GLER_COPI_uncoating_and_fission_sec_Rer1p_Ret2p_Cop1p_Sec27p_Sec21p_Bet1p_complex: YJR010C A mature GLER COPI uncoating and fission Rer1p Ret2p Cop1p Sec27p Sec21p Bet1p | YJR010C_A_mature_COPI_G1 [cytoplasm] => YJR010C_A_mature [endoplasmic reticulum] | several | - | - | -
YJR010C_A_GLER3_Final_demand: YJR010C_A_mature_GLER3_final demand | YJR010C_A_mature [endoplasmic reticulum] => YJR010C_A_folding [endoplasmic reticulum membrane] | several | - | - | -
YJR075W_co_translation_TC_sec_SPC_complex: YJR075W Signal peptidase | H2O [cytoplasm] + YJR075W_translocate_3 [cytoplasm] => YJR075W [endoplasmic reticulum] + YJR075W_sp [endoplasmic reticulum] | several | - | - | -
YJR075W_export_sp_to_c: YJR075W_export sp to cytosol | YJR075W_sp [endoplasmic reticulum] => YJR075W_sp [cytoplasm] | several | - | - | -
YJR075W_ERADL_sec_Sbh1p_Sss1p_Ssh1p_Cdc48p_Ubx2p_Ufd1p_Npl4p_complex: YJR075W_M9_Survaliancecplx formation of misfoled protein_Yos9p_Hrd1p_Hrd3p | 8 Ubiquitin_for_Transfer [cytoplasm] + YJR075W_M9_misf_G5 [endoplasmic reticulum] => 8 Ubiquitin [cytoplasm] + YJR075W_M9_misf_G6 [cytoplasm] | several | - | - | -
YJR075W_ERAD7A_sec_Dsk2p_Rad23p_Png1p_Uba1p_complex: YJR075W M9 ERAD sec Dsk2p Rad23p Png1p Uba1p complex | YJR075W_M9_misf_G6 [cytoplasm] => 2 N-acetyl-alpha-D-glucosamine 1-phosphate [cytoplasm] + 7 D-mannose [endoplasmic reticulum] + YJR075W_misfolding [cytoplasm] | several | - | - | -
YJR075W_COPII_ERGL_sec_Sec13p_Sec31p_Sec16p_Sed4p_Sec5p_Sec17p_complex: YJR075W_M8_COPII_common_ERGLA_Sec12p_Sar1p_Sec23p_Sec24p_Erv29p COPII formation | YJR075W_M8_COP_coated [endoplasmic reticulum] => YJR075W_M8_COP_coated [cytoplasm] | several | - | - | -
YJR075W_COPII_ERGL_sec_Ypt1p_Uso1p_bug1p_Bet3p_Bet5p_Trs20p_Trs23p_Trs31p_Trs33p_complex: YJR075W_M8_COPII_common_ERGLA_Ypt1p_Uso1p_bug1p_Bet3p_Bet5p_Trs20p_Trs23p_Trs31p_Trs33p COPII fusion | H2O [cytoplasm] + GTP [cytoplasm] + YJR075W_M8_COP_coated [cytoplasm] => H+ [cytoplasm] + phosphate [cytoplasm] + GDP [cytoplasm] + YJR075W_M8 [Golgi] | several | - | - | -
YKL073W_co_translation_TC_sec_SPC_complex: YKL073W Signal peptidase | H2O [cytoplasm] + YKL073W_translocate_3 [cytoplasm] => YKL073W [endoplasmic reticulum] + YKL073W_sp [endoplasmic reticulum] | several | - | - | -
YKL073W_export_sp_to_c: YKL073W_export sp to cytosol | YKL073W_sp [endoplasmic reticulum] => YKL073W_sp [cytoplasm] | several | - | - | -
YKL073W_ERADL_sec_Sbh1p_Sss1p_Ssh1p_Cdc48p_Ubx2p_Ufd1p_Npl4p_complex: YKL073W_M9_Survaliancecplx formation of misfoled protein_Yos9p_Hrd1p_Hrd3p | 8 Ubiquitin_for_Transfer [cytoplasm] + YKL073W_M9_misf_G5 [endoplasmic reticulum] => 8 Ubiquitin [cytoplasm] + YKL073W_M9_misf_G6 [cytoplasm] | several | - | - | -
YKL073W_ERAD7A_sec_Dsk2p_Rad23p_Png1p_Uba1p_complex: YKL073W M9 ERAD sec Dsk2p Rad23p Png1p Uba1p complex | YKL073W_M9_misf_G6 [cytoplasm] => 14 N-acetyl-alpha-D-glucosamine 1-phosphate [cytoplasm] + 49 D-mannose [endoplasmic reticulum] + YKL073W_misfolding [cytoplasm] | several | - | - | -
YKL073W_COPII_ERGL_sec_Sec13p_Sec31p_Sec16p_Sed4p_Sec5p_Sec17p_complex: YKL073W_M8_COPII_common_ERGLA_Sec12p_Sar1p_Sec23p_Sec24p_Erv29p COPII formation | YKL073W_M8_COP_coated [endoplasmic reticulum] => YKL073W_M8_COP_coated [cytoplasm] | several | - | - | -
YKL073W_COPII_ERGL_sec_Ypt1p_Uso1p_bug1p_Bet3p_Bet5p_Trs20p_Trs23p_Trs31p_Trs33p_complex: YKL073W_M8_COPII_common_ERGLA_Ypt1p_Uso1p_bug1p_Bet3p_Bet5p_Trs20p_Trs23p_Trs31p_Trs33p COPII fusion | H2O [cytoplasm] + GTP [cytoplasm] + YKL073W_M8_COP_coated [cytoplasm] => H+ [cytoplasm] + phosphate [cytoplasm] + GDP [cytoplasm] + YKL073W_M8 [Golgi] | several | - | - | -
YKL073W_GLER_COPI_formation_sec_Arf1p_Gea1p_Gea2p_Rer1p_Erd2p_Cop1p_Sec26p_Sec27p_Sec21p_Ret2p_Sec28p_Ret3p_complex: YKL073W M8 GNG G4 mature GLER COPI formation Arf1p Gea1p Gea2p Rer1p Erd2p Cop1p Sec26p Sec27p Sec21p Ret2p Sec28p Ret3p | 2 H2O [cytoplasm] + 2 GTP [cytoplasm] + YKL073W_M8_GNG_G4_mature [Golgi] => 2 H+ [cytoplasm] + 2 phosphate [cytoplasm] + 2 GDP [cytoplasm] + YKL073W_M8_GNG_G4_mature_COPI_G1 [cytoplasm] | several | - | - | -
YKL073W_GLER_COPI_uncoating_and_fission_sec_Rer1p_Ret2p_Cop1p_Sec27p_Sec21p_Bet1p_complex: YKL073W M8 GNG G4 mature GLER COPI uncoating and fission Rer1p Ret2p Cop1p Sec27p Sec21p Bet1p | YKL073W_M8_GNG_G4_mature_COPI_G1 [cytoplasm] => YKL073W_mature [endoplasmic reticulum] | several | - | - | -
YKL122C_importing_n: Importing YKL122C into n | YKL122C_peptide [cytoplasm] => YKL122C_peptide [nucleus] | several | - | - | -
YKL122C_subunit_export_n: export YKL122C subunit from n | YKL122C_subunit [nucleus] => YKL122C_subunit [cytoplasm] | several | - | - | -
YKL135C_Post_translation_PSTA_sec_BIP_NEFS_complex | 18 H2O [cytoplasm] + 18 ATP [cytoplasm] + YKL135C_translocate_3 [cytoplasm] => 18 H+ [cytoplasm] + 18 phosphate [cytoplasm] + 18 ADP [cytoplasm] + YKL135C [endoplasmic reticulum] | several | - | - | -
YKL135C_ERADL_sec_Sbh1p_Sss1p_Ssh1p_Cdc48p_Ubx2p_Ufd1p_Npl4p_complex: YKL135C_Survaliancecplx formation of misfoled protein_Yos9p_Hrd1p_Hrd3p | 8 Ubiquitin_for_Transfer [cytoplasm] + YKL135C_misf_G5 [endoplasmic reticulum] => 8 Ubiquitin [cytoplasm] + YKL135C_misf_G6 [cytoplasm] | several | - | - | -
YKL135C_COPII_ERGL_sec_Sec13p_Sec31p_Sec16p_Sed4p_Sec5p_Sec17p_complex: YKL135C_COPII_common_ERGLA_Sec12p_Sar1p_Sec23p_Sec24p_Erv29p COPII formation | YKL135C_COP_coated [endoplasmic reticulum] => YKL135C_COP_coated [cytoplasm] | several | - | - | -
YKL135C_COPII_ERGL_sec_Ypt1p_Uso1p_bug1p_Bet3p_Bet5p_Trs20p_Trs23p_Trs31p_Trs33p_complex: YKL135C_COPII_common_ERGLA_Ypt1p_Uso1p_bug1p_Bet3p_Bet5p_Trs20p_Trs23p_Trs31p_Trs33p COPII fusion | H2O [cytoplasm] + GTP [cytoplasm] + YKL135C_COP_coated [cytoplasm] => H+ [cytoplasm] + phosphate [cytoplasm] + GDP [cytoplasm] + YKL135C [Golgi] | several | - | - | -
YKL135C_LDSV_sec_Arf1p_Sec3p_Sec5p_Sec6p_Sec8p_Sec10p_Sec15p_Exo70p_Exo84p_Sec4p_Chc1p_Clc1p_complex: YKL135C mature LDSV Arf1p Sec3p Sec5p Sec6p Sec8p Sec10p Sec15p Exo70p Exo84p Sec4p Chc1p Clc1p | H2O [cytoplasm] + GTP [cytoplasm] + YKL135C_mature [Golgi] => H+ [cytoplasm] + phosphate [cytoplasm] + GDP [cytoplasm] + YKL135C_folding [cell envelope] | several | - | - | -
YKL154W_co_translation_TC_sec_SPC_complex: YKL154W Signal peptidase | H2O [cytoplasm] + YKL154W_translocate_3 [cytoplasm] => YKL154W [endoplasmic reticulum] + YKL154W_sp [endoplasmic reticulum] | several | - | - | -
YKL154W_export_sp_to_c: YKL154W_export sp to cytosol | YKL154W_sp [endoplasmic reticulum] => YKL154W_sp [cytoplasm] | several | - | - | -
YKL154W_ERADM_sec_Sbh1p_Sss1p_Ssh1p_Cdc48p_Ubx2p_Ufd1p_Npl4p_complex | 8 Ubiquitin_for_Transfer [cytoplasm] + YKL154W_misf_G5 [endoplasmic reticulum] => 8 Ubiquitin [cytoplasm] + YKL154W_misf_G6 [cytoplasm] | several | - | - | -
YKL154W_COPII_ERGL_sec_Sec13p_Sec31p_Sec16p_Sed4p_Sec5p_Sec17p_complex: YKL154W_COPII_common_ERGLA_Sec12p_Sar1p_Sec23p_Sec24p_Erv29p COPII formation | YKL154W_COP_coated [endoplasmic reticulum] => YKL154W_COP_coated [cytoplasm] | several | - | - | -
YKL154W_COPII_ERGL_sec_Ypt1p_Uso1p_bug1p_Bet3p_Bet5p_Trs20p_Trs23p_Trs31p_Trs33p_complex: YKL154W_COPII_common_ERGLA_Ypt1p_Uso1p_bug1p_Bet3p_Bet5p_Trs20p_Trs23p_Trs31p_Trs33p COPII fusion | H2O [cytoplasm] + GTP [cytoplasm] + YKL154W_COP_coated [cytoplasm] => H+ [cytoplasm] + phosphate [cytoplasm] + GDP [cytoplasm] + YKL154W [Golgi] | several | - | - | -
YKL154W_GLER_COPI_formation_sec_Arf1p_Gea1p_Gea2p_Rer1p_Erd2p_Cop1p_Sec26p_Sec27p_Sec21p_Ret2p_Sec28p_Ret3p_complex: YKL154W mature GLER COPI formation Arf1p Gea1p Gea2p Rer1p Erd2p Cop1p Sec26p Sec27p Sec21p Ret2p Sec28p Ret3p | 2 H2O [cytoplasm] + 2 GTP [cytoplasm] + YKL154W_mature [Golgi] => 2 H+ [cytoplasm] + 2 phosphate [cytoplasm] + 2 GDP [cytoplasm] + YKL154W_mature_COPI_G1 [cytoplasm] | several | - | - | -
YKL154W_GLER_COPI_uncoating_and_fission_sec_Rer1p_Ret2p_Cop1p_Sec27p_Sec21p_Bet1p_complex: YKL154W mature GLER COPI uncoating and fission Rer1p Ret2p Cop1p Sec27p Sec21p Bet1p | YKL154W_mature_COPI_G1 [cytoplasm] => YKL154W_mature [endoplasmic reticulum] | several | - | - | -
YKL154W_GLER3_Final_demand: YKL154W_mature_GLER3_final demand | YKL154W_mature [endoplasmic reticulum] => YKL154W_folding [endoplasmic reticulum membrane] | several | - | - | -
YKR068C_Post_translation_PSTA_sec_BIP_NEFS_complex | 5 H2O [cytoplasm] + 5 ATP [cytoplasm] + YKR068C_translocate_3 [cytoplasm] => 5 H+ [cytoplasm] + 5 phosphate [cytoplasm] + 5 ADP [cytoplasm] + YKR068C [endoplasmic reticulum] | several | - | - | -
YKR068C_ERADL_sec_Sbh1p_Sss1p_Ssh1p_Cdc48p_Ubx2p_Ufd1p_Npl4p_complex: YKR068C_Survaliancecplx formation of misfoled protein_Yos9p_Hrd1p_Hrd3p | 8 Ubiquitin_for_Transfer [cytoplasm] + YKR068C_misf_G5 [endoplasmic reticulum] => 8 Ubiquitin [cytoplasm] + YKR068C_misf_G6 [cytoplasm] | several | - | - | -
YKR068C_COPII_ERGL_sec_Sec13p_Sec31p_Sec16p_Sed4p_Sec5p_Sec17p_complex: YKR068C_COPII_common_ERGLA_Sec12p_Sar1p_Sec23p_Sec24p_Erv29p COPII formation | YKR068C_COP_coated [endoplasmic reticulum] => YKR068C_COP_coated [cytoplasm] | several | - | - | -
YKR068C_COPII_ERGL_sec_Ypt1p_Uso1p_bug1p_Bet3p_Bet5p_Trs20p_Trs23p_Trs31p_Trs33p_complex: YKR068C_COPII_common_ERGLA_Ypt1p_Uso1p_bug1p_Bet3p_Bet5p_Trs20p_Trs23p_Trs31p_Trs33p COPII fusion | H2O [cytoplasm] + GTP [cytoplasm] + YKR068C_COP_coated [cytoplasm] => H+ [cytoplasm] + phosphate [cytoplasm] + GDP [cytoplasm] + YKR068C [Golgi] | several | - | - | -
YLR066W_co_translation_TC_sec_SPC_complex: YLR066W Signal peptidase | H2O [cytoplasm] + YLR066W_translocate_3 [cytoplasm] => YLR066W [endoplasmic reticulum] + YLR066W_sp [endoplasmic reticulum] | several | - | - | -
YLR066W_export_sp_to_c: YLR066W_export sp to cytosol | YLR066W_sp [endoplasmic reticulum] => YLR066W_sp [cytoplasm] | several | - | - | -
YLR066W_ERADM_sec_Sbh1p_Sss1p_Ssh1p_Cdc48p_Ubx2p_Ufd1p_Npl4p_complex: YLR066W M9 ERADM sec Sbh1p Sss1p Ssh1p Cdc48p Ubx2p Ufd1p Npl4p complex | 8 Ubiquitin_for_Transfer [cytoplasm] + YLR066W_M9_misf_G5 [endoplasmic reticulum] => 8 Ubiquitin [cytoplasm] + YLR066W_M9_misf_G6 [cytoplasm] | several | - | - | -
YLR066W_ERAD7A_sec_Dsk2p_Rad23p_Png1p_Uba1p_complex: YLR066W M9 ERAD sec Dsk2p Rad23p Png1p Uba1p complex | YLR066W_M9_misf_G6 [cytoplasm] => 4 N-acetyl-alpha-D-glucosamine 1-phosphate [cytoplasm] + 14 D-mannose [endoplasmic reticulum] + YLR066W_misfolding [cytoplasm] | several | - | - | -
YLR066W_COPII_ERGL_sec_Sec13p_Sec31p_Sec16p_Sed4p_Sec5p_Sec17p_complex: YLR066W_M8_COPII_common_ERGLA_Sec12p_Sar1p_Sec23p_Sec24p_Erv29p COPII formation | YLR066W_M8_COP_coated [endoplasmic reticulum] => YLR066W_M8_COP_coated [cytoplasm] | several | - | - | -
YLR066W_COPII_ERGL_sec_Ypt1p_Uso1p_bug1p_Bet3p_Bet5p_Trs20p_Trs23p_Trs31p_Trs33p_complex: YLR066W_M8_COPII_common_ERGLA_Ypt1p_Uso1p_bug1p_Bet3p_Bet5p_Trs20p_Trs23p_Trs31p_Trs33p COPII fusion | H2O [cytoplasm] + GTP [cytoplasm] + YLR066W_M8_COP_coated [cytoplasm] => H+ [cytoplasm] + phosphate [cytoplasm] + GDP [cytoplasm] + YLR066W_M8 [Golgi] | several | - | - | -
YLR066W_GLER_COPI_formation_sec_Arf1p_Gea1p_Gea2p_Rer1p_Erd2p_Cop1p_Sec26p_Sec27p_Sec21p_Ret2p_Sec28p_Ret3p_complex: YLR066W M8 GNG G4 mature GLER COPI formation Arf1p Gea1p Gea2p Rer1p Erd2p Cop1p Sec26p Sec27p Sec21p Ret2p Sec28p Ret3p | 2 H2O [cytoplasm] + 2 GTP [cytoplasm] + YLR066W_M8_GNG_G4_mature [Golgi] => 2 H+ [cytoplasm] + 2 phosphate [cytoplasm] + 2 GDP [cytoplasm] + YLR066W_M8_GNG_G4_mature_COPI_G1 [cytoplasm] | several | - | - | -
YLR066W_GLER_COPI_uncoating_and_fission_sec_Rer1p_Ret2p_Cop1p_Sec27p_Sec21p_Bet1p_complex: YLR066W M8 GNG G4 mature GLER COPI uncoating and fission Rer1p Ret2p Cop1p Sec27p Sec21p Bet1p | YLR066W_M8_GNG_G4_mature_COPI_G1 [cytoplasm] => YLR066W_mature [endoplasmic reticulum] | several | - | - | -
YLR066W_GLER3_Final_demand: YLR066W_M8_GNG_G4_mature_GLER3_final demand | YLR066W_mature [endoplasmic reticulum] => YLR066W_folding [endoplasmic reticulum membrane] | several | - | - | -
YLR078C_Post_translation_PSTA_sec_BIP_NEFS_complex | 6 H2O [cytoplasm] + 6 ATP [cytoplasm] + YLR078C_translocate_3 [cytoplasm] => 6 H+ [cytoplasm] + 6 phosphate [cytoplasm] + 6 ADP [cytoplasm] + YLR078C [endoplasmic reticulum] | several | - | - | -
YLR078C_ERADM_sec_Sbh1p_Sss1p_Ssh1p_Cdc48p_Ubx2p_Ufd1p_Npl4p_complex | 8 Ubiquitin_for_Transfer [cytoplasm] + YLR078C_misf_G5 [endoplasmic reticulum] => 8 Ubiquitin [cytoplasm] + YLR078C_misf_G6 [cytoplasm] | several | - | - | -
YLR078C_COPII_ERGL_sec_Sec13p_Sec31p_Sec16p_Sed4p_Sec5p_Sec17p_complex: YLR078C_COPII_common_ERGLA_Sec12p_Sar1p_Sec23p_Sec24p_Erv29p COPII formation | YLR078C_COP_coated [endoplasmic reticulum] => YLR078C_COP_coated [cytoplasm] | several | - | - | -
YLR078C_COPII_ERGL_sec_Ypt1p_Uso1p_bug1p_Bet3p_Bet5p_Trs20p_Trs23p_Trs31p_Trs33p_complex: YLR078C_COPII_common_ERGLA_Ypt1p_Uso1p_bug1p_Bet3p_Bet5p_Trs20p_Trs23p_Trs31p_Trs33p COPII fusion | H2O [cytoplasm] + GTP [cytoplasm] + YLR078C_COP_coated [cytoplasm] => H+ [cytoplasm] + phosphate [cytoplasm] + GDP [cytoplasm] + YLR078C [Golgi] | several | - | - | -
YLR078C_GLER_COPI_formation_sec_Arf1p_Gea1p_Gea2p_Rer1p_Erd2p_Cop1p_Sec26p_Sec27p_Sec21p_Ret2p_Sec28p_Ret3p_complex: YLR078C mature GLER COPI formation Arf1p Gea1p Gea2p Rer1p Erd2p Cop1p Sec26p Sec27p Sec21p Ret2p Sec28p Ret3p | 2 H2O [cytoplasm] + 2 GTP [cytoplasm] + YLR078C_mature [Golgi] => 2 H+ [cytoplasm] + 2 phosphate [cytoplasm] + 2 GDP [cytoplasm] + YLR078C_mature_COPI_G1 [cytoplasm] | several | - | - | -
YLR078C_GLER_COPI_uncoating_and_fission_sec_Rer1p_Ret2p_Cop1p_Sec27p_Sec21p_Bet1p_complex: YLR078C mature GLER COPI uncoating and fission Rer1p Ret2p Cop1p Sec27p Sec21p Bet1p | YLR078C_mature_COPI_G1 [cytoplasm] => YLR078C_mature [endoplasmic reticulum] | several | - | - | -
YLR078C_GLER3_Final_demand: YLR078C_mature_GLER3_final demand | YLR078C_mature [endoplasmic reticulum] => YLR078C_folding [endoplasmic reticulum membrane] | several | - | - | -
YLR088W_co_translation_TC_sec_SPC_complex: YLR088W Signal peptidase | H2O [cytoplasm] + YLR088W_translocate_3 [cytoplasm] => YLR088W [endoplasmic reticulum] + YLR088W_sp [endoplasmic reticulum] | several | - | - | -
YLR088W_export_sp_to_c: YLR088W_export sp to cytosol | YLR088W_sp [endoplasmic reticulum] => YLR088W_sp [cytoplasm] | several | - | - | -
YLR088W_GPIRII_sec_Bst1p_complex: YLR088W_GPI_removes the acyl chain from the inositol_Bst1p | YLR088W_GPI_G1 [endoplasmic reticulum] => palmitate [endoplasmic reticulum membrane] + YLR088W_GPI_G2 [endoplasmic reticulum] | several | - | - | -
YLR088W_ERADM_sec_Sbh1p_Sss1p_Ssh1p_Cdc48p_Ubx2p_Ufd1p_Npl4p_complex: YLR088W GPI G6 M9 ERADM sec Sbh1p Sss1p Ssh1p Cdc48p Ubx2p Ufd1p Npl4p complex | 8 Ubiquitin_for_Transfer [cytoplasm] + YLR088W_GPI_G6_M9_misf_G5 [endoplasmic reticulum] => 8 Ubiquitin [cytoplasm] + YLR088W_GPI_G6_M9_misf_G6 [cytoplasm] | several | - | - | -
YLR088W_ERAD7A_sec_Dsk2p_Rad23p_Png1p_Uba1p_complex: YLR088W GPI G6 M9 ERAD sec Dsk2p Rad23p Png1p Uba1p complex | YLR088W_GPI_G6_M9_misf_G6 [cytoplasm] => 2 N-acetyl-alpha-D-glucosamine 1-phosphate [cytoplasm] + 7 D-mannose [endoplasmic reticulum] + YLR088W_misfolding [cytoplasm] | several | - | - | -
YLR088W_COPII_ERGL_sec_Sec13p_Sec31p_Sec16p_Sed4p_Sec5p_Sec17p_complex: YLR088W_GPI_G6_M8_COPII_GPI_ERGLB_Sec13p_Sec31p_Sec16p_Sed4p_Sec5p_Sec17p COPII formation | YLR088W_GPI_G6_M8_GPI_G1_COP [endoplasmic reticulum] => YLR088W_GPI_G6_M8_GPI_G2_COP [cytoplasm] | several | - | - | -
YLR088W_COPII_ERGL_sec_Ypt1p_Uso1p_bug1p_Bet3p_Bet5p_Trs20p_Trs23p_Trs31p_Trs33p_complex: YLR088W_GPI_G6_M8_COPII_GPI_ERGLB_Ypt1p_Uso1p_bug1p_Bet3p_Bet5p_Trs20p_Trs23p_Trs31p_Trs33p COPII fusion | H2O [cytoplasm] + GTP [cytoplasm] + YLR088W_GPI_G6_M8_GPI_G2_COP [cytoplasm] => H+ [cytoplasm] + phosphate [cytoplasm] + GDP [cytoplasm] + YLR088W_GPI_G6_M8 [Golgi] | several | - | - | -
YLR088W_GLER_COPI_formation_sec_Arf1p_Gea1p_Gea2p_Rer1p_Erd2p_Cop1p_Sec26p_Sec27p_Sec21p_Ret2p_Sec28p_Ret3p_complex: YLR088W GPI G6 M8 GNG G4 mature GLER COPI formation Arf1p Gea1p Gea2p Rer1p Erd2p Cop1p Sec26p Sec27p Sec21p Ret2p Sec28p Ret3p | 2 H2O [cytoplasm] + 2 GTP [cytoplasm] + YLR088W_GPI_G6_M8_GNG_G4_mature [Golgi] => 2 H+ [cytoplasm] + 2 phosphate [cytoplasm] + 2 GDP [cytoplasm] + YLR088W_GPI_G6_M8_GNG_G4_mature_COPI_G1 [cytoplasm] | several | - | - | -